One subsystem of EMBL GEMs Lactobacillus frumenti DSM 13145, a genome-scale metabolic model of Lactobacillus frumenti DSM 13145: 3 reactions and 4 genes.
The model file names no subsystems; reactions are grouped by the subsystem or pathway that their identifiers have in BiGG, VMH, KEGG or MetaCyc, so a group may be only a fragment of its pathway.

1. L-arginine transport via ABC system, EC 3.6.3.21
   ATP [cytosol] + H2O [cytosol] + L-Arginine [extracellular space] → ADP [cytosol] + L-Arginine [cytosol] + H+ [cytosol] + Phosphate [cytosol]
   Genes: WP_057747982.1 and WP_057747988.1 and WP_057750074.1

2. L-lysine transport via ABC system, EC 3.6.3.21
   ATP [cytosol] + H2O [cytosol] + L-Lysine [extracellular space] → ADP [cytosol] + H+ [cytosol] + L-Lysine [cytosol] + Phosphate [cytosol]
   Genes: WP_057749210.1

3. L-threonine transport via ABC system
   ATP [cytosol] + H2O [cytosol] + L-Threonine [extracellular space] → ADP [cytosol] + H+ [cytosol] + Phosphate [cytosol] + L-Threonine [cytosol]

Subsystem: ATP-driven transport